# Sulfur cycle - Sesamum indicum (sesame)
KEGG pathway sind01320
Organism: Sesamum indicum (sesame) (Eukaryotes > Plants > Eudicots > Sesame family)
Projected from a reference pathway through KEGG orthologs, so not all of it need apply to this organism.
Class: Pathway map

[Assimilatory sulfate reduction, plants, sulfate => H2S (module M00987, complete in this genome)]
Step 1: Sulfate => Adenylyl sulfate. ATP + Sulfate <=> Diphosphate + Adenylyl sulfate (R00529, EC 2.7.7.4). Catalysed by 3'-phosphoadenosine 5'-phosphosulfate synthase: 105158413, 105168363, 105171289.
Step 2: Adenylyl sulfate => Sulfite. AMP + Sulfite + Glutathione disulfide <=> Adenylyl sulfate + 2 Glutathione (R05717, EC 1.8.4.9). Catalysed by adenylyl-sulfate reductase (glutathione): 105167991, 105175419.
Step 3: Sulfite => Hydrogen sulfide. Hydrogen sulfide + 6 Oxidized ferredoxin + 3 H2O <=> Sulfite + 6 Reduced ferredoxin + 6 H+ (R00859, EC 1.8.7.1). Catalysed by sulfite reductase (ferredoxin): 105163629, 105170808.

[Further reactions]
Adenylyl sulfate => 3'-Phosphoadenylyl sulfate. ATP + Adenylyl sulfate <=> ADP + 3'-Phosphoadenylyl sulfate (R00509, EC 2.7.1.25). Catalysed by adenylylsulfate kinase: 105158590, APK3 (105162462), APK4 (105177818); 3'-phosphoadenosine 5'-phosphosulfate synthase: 105158413, 105168363, 105171289.
Hydrogen sulfide => L-Cysteine. O-Acetyl-L-serine + Hydrogen sulfide <=> L-Cysteine + Acetate (R00897, EC 2.5.1.47). Catalysed by cysteine synthase: 105157001, OASB (105158804), 105171352, 105174960; L-3-cyanoalanine synthase/ cysteine synthase: CYSC1 (105172766).

[Modules complete in this genome]
Cysteine biosynthesis, serine => cysteine (M00021)
Assimilatory sulfate reduction, plants, sulfate => H2S (M00987)
